Cardiolipin Biosynthesis CL(10:0/16:0/18:0/19:0) (SMP0600032)

Organism: Rattus norvegicus
Category: Metabolite Pathway / Metabolic
Propagated by homology from SMP0178172

Description:
Cardiolipin (CL) is an important component of the inner mitochondrial membrane where it constitutes about 20% of the total lipid composition. It is essential for the optimal function of numerous enzymes that are involved in mitochondrial energy metabolism (Wikipedia). Cardiolipin biosynthesis occurs mainly in the mitochondria, but there also exists an alternative synthesis route for CDP-diacylglycerol that takes place in the endoplasmic reticulum. This second route may supplement this pathway. All membrane-localized enzymes are coloured dark green in the image. First, dihydroxyacetone phosphate (or glycerone phosphate) from glycolysis is used by the cytosolic enzyme glycerol-3-phosphate dehydrogenase [NAD(+)] to synthesize sn-glycerol 3-phosphate. Second, the mitochondrial outer membrane enzyme glycerol-3-phosphate acyltransferase esterifies an acyl-group to the sn-1 position of sn-glycerol 3-phosphate to form 1-acyl-sn-glycerol 3-phosphate (lysophosphatidic acid or LPA). Third, the enzyme 1-acyl-sn-glycerol-3-phosphate acyltransferase converts LPA into phosphatidic acid (PA or 1,2-diacyl-sn-glycerol 3-phosphate) by esterifying an acyl-group to the sn-2 position of the glycerol backbone. PA is then transferred to the inner mitochondrial membrane to continue cardiolipin synthesis. Fourth, magnesium-dependent phosphatidate cytidylyltransferase catalyzes the conversion of PA into CDP-diacylglycerol. Fifth, CDP-diacylglycerol--glycerol-3-phosphate 3-phosphatidyltransferase synthesizes phosphatidylglycerophosphate (PGP). Sixth, phosphatidylglycerophosphatase and protein-tyrosine phosphatase dephosphorylates PGP to form phosphatidylglycerol (PG). Last, cardiolipin synthase catalyzes the synthesis of cardiolipin by transferring a phosphatidyl group from a second CDP-diacylglycerol to PG. It requires a divalent metal cation cofactor.

References:
PMID 15057822, PMID 22673903, PMID 15489334, PMID 15632090